One subsystem of EMBL GEMs Neglecta timonensis SN17, a genome-scale metabolic model of Neglecta timonensis SN17: 21 reactions and 16 genes.
The model file names no subsystems; reactions are grouped by the subsystem or pathway that their identifiers have in BiGG, VMH, KEGG or MetaCyc, so a group may be only a fragment of its pathway.

reaction | equation | compartment | EC | gene rule | PMID
Acetylornithine deacetylase | N2-Acetyl-L-ornithine + H2O => Acetate + Ornithine | cytosol | 3.5.1.16 | - | -
Ornithine carbamoyltransferase | Carbamoyl phosphate + Ornithine <=> L-Citrulline + H+ + Phosphate | cytosol | 2.1.3.3 | argF [WP_066867069_1] | -
Argininosuccinate synthase | L-Aspartate + ATP + L-Citrulline => AMP + N(omega)-(L-Arginino)succinate + H+ + Diphosphate | cytosol | 6.3.4.5 | BN3911_RS15160 [WP_066867087_1] | -
Argininosuccinate lyase | N(omega)-(L-Arginino)succinate <=> L-Arginine + Fumarate | cytosol | 4.3.2.1 | argH [WP_066867083_1] | -
Arginine decarboxylase | L-Arginine + H+ => Agmatine + CO2 | cytosol | 4.1.1.19 | BN3911_RS12200 [WP_066866070_1] | -
Agmatinase | Agmatine + H2O => Putrescine + Urea | cytosol | 3.5.3.11 | speB [WP_066866068_1] | -
Spermidine synthase | S-Adenosylmethioninamine + Putrescine => 5-Methylthioadenosine + H+ + Spermidine | cytosol | 2.5.1.16 | speE [WP_066867852_1] | -
Methylthioadenosine nucleosidase | 5-Methylthioadenosine + H2O => 5-Methylthio-D-ribose + Adenine | cytosol | 3.2.2.9 | BN3911_RS08240 [WP_066863899_1] | -
Ornithine Decarboxylase | H+ + Ornithine => CO2 + Putrescine | cytosol | 4.1.1.17 | BN3911_RS12200 [WP_066866070_1] | -
Ornithine transaminase | 2-Oxoglutarate + Ornithine => L-Glutamate + L-Glutamate 5-semialdehyde | cytosol | 2.6.1.13 | BN3911_RS15120 [WP_066867073_1] | -
L-glutamate 5-semialdehyde dehydratase (spontaneous) | L-Glutamate 5-semialdehyde => 1-Pyrroline-5-carboxylate + H+ + H2O | cytosol | - | none (spontaneous) | -
Pyrroline-5-carboxylate reductase | 1-Pyrroline-5-carboxylate + 2 H+ + NADPH => NADP+ + L-Proline | cytosol | 1.5.1.2 | proC [WP_066866893_1] | -
Pyrroline-5-carboxylate reductase(nadh) | 1-Pyrroline-5-carboxylate + 2 H+ + NADH => NAD+ + L-Proline | cytosol | 1.5.99.8 | proC [WP_066866893_1] | -
N-acetylglutamate synthase | Acetyl-CoA + L-Glutamate => N-Acetyl-L-glutamate + CoA + H+ | cytosol | 2.3.1.1 | argJ [WP_066867079_1] | -
Acetylglutamate kinase | N-Acetyl-L-glutamate + ATP => N-Acetyl-L-glutamyl 5-phosphate + ADP | cytosol | 2.7.2.8 | argB [WP_066867076_1] | -
N-acetyl-g-glutamyl-phosphate reductase | N-Acetyl-L-glutamate 5-semialdehyde + NADP+ + Phosphate <=> N-Acetyl-L-glutamyl 5-phosphate + H+ + NADPH | cytosol | 1.2.1.38 | argC [WP_066867081_1] | -
Acetylornithine transaminase | N2-Acetyl-L-ornithine + 2-Oxoglutarate <=> N-Acetyl-L-glutamate 5-semialdehyde + L-Glutamate | cytosol | 2.6.1.11 | BN3911_RS15120 [WP_066867073_1] | -
Glutamate 5-kinase | ATP + L-Glutamate => ADP + L-Glutamate 5-phosphate | cytosol | 2.7.2.11 | WP_066861122.1 | -
Glutamate-5-semialdehyde dehydrogenase | L-Glutamate 5-phosphate + H+ + NADPH => L-Glutamate 5-semialdehyde + NADP+ + Phosphate | cytosol | 1.2.1.41 | BN3911_RS02795 [WP_066861125_1] | -
Adenosylmethionine decarboxylase | S-Adenosyl-L-methionine + H+ => S-Adenosylmethioninamine + CO2 | cytosol | 4.1.1.50 | - | -
Carbamoyl-phosphate synthase (glutamine-hydrolysing) | 2 ATP + L-Glutamine + H2O + Bicarbonate => 2 ADP + Carbamoyl phosphate + L-Glutamate + 2 H+ + Phosphate | cytosol | 6.3.5.5 | BN3911_RS06945 [WP_066863223_1] and carB [WP_074039123_1] | -

Genes: argB, argJ, BN3911_RS15120, speB, argC, BN3911_RS12200, argH, BN3911_RS15160, BN3911_RS06945, carB, BN3911_RS02795, WP_066861122.1, BN3911_RS08240, argF, proC, speE

Subsystem: Arginine and proline metabolism